Fatty acid oxidation in Homo sapiens (part 3 of 3)
Subsystem of blankName (saracardoso/Metabolic_Models), a genome-scale metabolic model of Homo sapiens. It holds 455 reactions and 65 genes.

reaction | equation | compartment | EC | gene rule | PMID
RE3173R | H+ + NADPH + trans,cis,cis,cis,cis-2,12,15,18,21-tetracosapentaenoyl-CoA <=> 12,15,18,21-tetracosatetraenoyl-CoA + NADP+ | endoplasmic reticulum | - | ELOVL1 | 10970790
RE3120R | (5Z,8Z,11Z,14Z,17Z)-eicosapentaenoyl-CoA + H+ + malonyl-CoA => CO2 + CoA + 3-oxo-docosa-7,10,13,16,19-all-cis-pentaenoyl-CoA | endoplasmic reticulum | 1.2.1.48 | ELOVL5 or ELOVL1 or ELOVL6 or ELOVL2 | 10970790
RE3121R | H+ + NADPH + 3-oxo-docosa-7,10,13,16,19-all-cis-pentaenoyl-CoA <=> NADP+ + 3(S)-hydroxy-docosa-7,10,13,16,19-all-cis-pentaenoyl-CoA | endoplasmic reticulum | 6.2.1.24 | ELOVL1 | 10970790
RE3122R | 3(S)-hydroxy-docosa-7,10,13,16,19-all-cis-pentaenoyl-CoA <=> H2O + 2-trans-7,10,13,16,19-all-cis-docosahexaenoyl-CoA | endoplasmic reticulum | 1.2.1.48 | ELOVL1 | 10970790
RE3119R | H+ + NADPH + 2-trans-7,10,13,16,19-all-cis-docosahexaenoyl-CoA <=> (7Z,10Z,13Z,16Z,19Z)-docosapentaenoyl-CoA + NADP+ | endoplasmic reticulum | 1.14.11.18 | ELOVL1 | 10970790
RE3147C | (4Z,7Z,10Z,13Z,16Z,19Z)-docosahexaenoyl-CoA + 3 H+ + NADPH <=> (7Z,10Z,13Z,16Z)-docosatetraenoyl-CoA + NADP+ | cytosol | - | - | 10970790
RE3148C | (7Z,10Z,13Z,16Z)-docosatetraenoyl-CoA + malonyl-CoA => 3-oxo-tetracosa-9,12,15,18,21-all-cis-pentaenoyl-CoA + CO2 + CoA + H+ | cytosol | - | ELOVL5 or ELOVL4 or ELOVL6 or ELOVL2 | 10970790 Closed in the default model.
RE3147R | (4Z,7Z,10Z,13Z,16Z,19Z)-docosahexaenoyl-CoA + 3 H+ + NADPH <=> (7Z,10Z,13Z,16Z)-docosatetraenoyl-CoA + NADP+ | endoplasmic reticulum | - | ELOVL1 | 10970790
RE3161R | H+ + linoleoyl-CoA + malonyl-CoA => CO2 + CoA + 3-oxoeicosa-cis,cis-11,14-dienoyl-CoA | endoplasmic reticulum | - | ELOVL5 or ELOVL1 or ELOVL6 or ELOVL2 | 10970790
RE3162R | H+ + NADPH + 3-oxoeicosa-cis,cis-11,14-dienoyl-CoA <=> NADP+ + (3S)-hydroxy-eicosa-cis,cis-11,14-dienoyl-CoA | endoplasmic reticulum | - | ELOVL1 | 10970790
RE3163R | (3S)-hydroxy-eicosa-cis,cis-11,14-dienoyl-CoA <=> H2O + trans,cis,cis-2,11,14-eicosatrienoyl-CoA | endoplasmic reticulum | - | ELOVL1 | 10970790
RE3164R | H+ + NADPH + trans,cis,cis-2,11,14-eicosatrienoyl-CoA <=> (11Z,14Z)-eicosadienoyl-CoA + NADP+ | endoplasmic reticulum | - | ELOVL1 | 10970790
RE3165R | dihomo-gamma-linolenoyl-CoA + H+ + malonyl-CoA => CO2 + CoA + 3-oxo-docosa-cis,cis,cis-10,13,16-trienoyl-CoA | endoplasmic reticulum | - | ELOVL5 or ELOVL1 or ELOVL6 or ELOVL2 | 10970790
RE3166R | H+ + NADPH + 3-oxo-docosa-cis,cis,cis-10,13,16-trienoyl-CoA <=> NADP+ + 3(S)-hydroxy-10,13,16-all-cis-docosatrienoyl-CoA | endoplasmic reticulum | 6.2.1.3 | ELOVL1 | 10970790
RE3167R | 3(S)-hydroxy-10,13,16-all-cis-docosatrienoyl-CoA <=> H2O + trans,cis,cis,cis-2,10,13,16-docosatetraenoyl-CoA | endoplasmic reticulum | 1.3.1.70 | ELOVL1 | 10970790
RE3168R | H+ + NADPH + trans,cis,cis,cis-2,10,13,16-docosatetraenoyl-CoA <=> 10,13,16-docosatrienoyl-CoA + NADP+ | endoplasmic reticulum | 2.3.1.16 | ELOVL1 | 10970790
Transport of 2-Methylcrotonoyl Coenzyme A into Cytosol | tiglyl-CoA [mitochondria] <=> tiglyl-CoA [cytosol] | several | - | DBI | 20511713, 11859412, 16908521, 8001684
Transport of (R)-3-Hydroxybutanoyl Coenzyme A into Cytosol | (R)-3-hydroxybutanoyl-CoA [mitochondria] <=> (R)-3-hydroxybutanoyl-CoA [cytosol] | several | - | DBI | 20511713, 11859412, 16908521, 8001684
Transport of Decenoyl Carnitine into Extra Cellular Space | Decenoyl Carnitine [cytosol] => Decenoyl Carnitine [extracellular] | several | - | - | 19720082 Closed in the default model.
Transport of Butyryl Carnitine into the Extra Cellular Space | O-butanoylcarnitine [cytosol] => O-butanoylcarnitine [extracellular] | several | 1.1.1.62 | - | 19720082 Closed in the default model.
Transport of Octenoyl Carnitine into the Extra Cellular Space | Octenoyl Carnitine [cytosol] => Octenoyl Carnitine [extracellular] | several | - | - | 12828998 Closed in the default model.
Transport of Octanoyl Carnitine into the Extra Cellular Space | L-octanoylcarnitine [cytosol] => L-octanoylcarnitine [extracellular] | several | - | - | 19720082 Closed in the default model.
Transport of Decanoate (N-C10:0) into the E.R. by Diffusion | decanoic acid [cytosol] <=> decanoic acid [endoplasmic reticulum] | several | - | - | 20086080, 16829065, 19801636, 10446294
Fatty Acid Omega Oxidation (Mc10->W-Ohmc10), Endoplasmatic Reticulum | H+ + NADPH + O2 + decanoic acid => H2O + NADP+ + W-Hydroxydecanoicacid | endoplasmic reticulum | - | CYP4F2 and CYP4F3 | -
Transport of W-Hydroxydecanoic Acid by Diffusion | W-Hydroxydecanoicacid [endoplasmic reticulum] <=> W-Hydroxydecanoicacid [cytosol] | several | - | - | 10331655, 11478366
Fatty Acid Omega Oxidation (W-Ohmc10->Dc10) | H2O + 2 NAD+ + W-Hydroxydecanoicacid => 3 H+ + 2 NADH + Sebacicacid | cytosol | - | ALDH3A2 and ADH5 | -
Activation of Sebacic Acidd | ATP + CoA + Sebacicacid => AMP + PPi + Sebacoyl Coenzyme A | cytosol | - | - | 16103133 Closed in the default model.
Transport of Dodecenoyl Carnitine into Extra Cellular Space | Dodecenoyl Carnitine [cytosol] => Dodecenoyl Carnitine [extracellular] | several | - | - | 20026021 Closed in the default model.
Transport of Decadienoyl Carnitine into the Extra Cellular Space | Decadienoyl Carnitine [cytosol] => Decadienoyl Carnitine [extracellular] | several | - | - | 21215187 Closed in the default model.
Absorption Or Uptake of 13-Docosenoic Acid into Cells | ATP [cytosol] + cis-erucic acid [extracellular] + CoA [cytosol] => AMP [cytosol] + PPi [cytosol] + 13-Docosenoyl Coenzyme A [cytosol] | several | - | SLC27A5 or SLC27A6 or SLC27A1 or SLC27A2 or SLC27A3 or SLC27A4 | 16868315, 17901542, 16357361, 17495600 Closed in the default model.
Transport of Docosanoic Acid by Diffusion | behenic acid [cytosol] <=> behenic acid [endoplasmic reticulum] | several | - | - | 10331655, 11478365
Fatty Acid Omega Oxidation by Hydroxylases (C22->C22Dc), Endoplasmatic Reticulum | behenic acid + 2 H+ + 3 NADPH + 3 O2 => 4 H2O + 3 NADP+ + Docosanedioicacid | endoplasmic reticulum | - | CYP4F2 and CYP4F3 | 15716582, 19783438 Closed in the default model.
Transport of Docosanedioic Acid by Diffusion | Docosanedioicacid [endoplasmic reticulum] => Docosanedioicacid [cytosol] | several | - | - | 10331655, 11478366 Closed in the default model.
Excretion of Docosanedioic Acid | Docosanedioicacid [cytosol] <=> Docosanedioicacid [extracellular] | several | - | - | 15716582
Fatty Acid Omega Oxidation (C22->W-Ohc22), Endoplasmatic Reticulum | behenic acid + NADPH + O2 => H2O + NADP+ + W-Hydroxydocosanoicacid | endoplasmic reticulum | - | CYP4F2 and CYP4F3 | 15716582, 19783438
Transport of W-Hydroxydocosanoic Acid by Diffusion | W-Hydroxydocosanoicacid [endoplasmic reticulum] <=> W-Hydroxydocosanoicacid [cytosol] | several | - | - | 10331655, 11478366
Fatty Acid Omega Oxidation (W-Ohc22->C22Dc) | H2O + 2 NAD+ + W-Hydroxydocosanoicacid => 2 H+ + 2 NADH + Docosanedioicacid | cytosol | - | ALDH3A2 and ADH5 | 15716582
Fatty Acid Beta Oxidation (C10:1->C8:0), Peroxisomal | (2E)-decenoyl-CoA + CoA + H2O + NAD+ => acetyl-CoA + H+ + NADH + octanoyl-CoA | peroxisome | - | ACAA1 and EHHADH and HSD17B4 | 20558530
Fatty Acid Beta Xoidation (C12:1->C10), Peroxisomal | (2E)-dodecenoyl-CoA + CoA + H2O + NAD+ => acetyl-CoA + decanoyl-CoA + H+ + NADH | peroxisome | - | ACAA1 and EHHADH and HSD17B4 | 10709653, 11296696, 11330072, 16766224
Fatty Acid Alpha Oxidation (2-Hydroxyphytanoyl Coenzyme A) (NADP), Peroxisomal | 2-hydroxyphytanoyl-CoA + H2O + NADP+ => formyl-CoA + 2 H+ + NADPH + pristanic acid | peroxisome | - | ALDH3A2 and HACL1 | 11356164, 8144536
Fatty Acid Alpha Oxidation (2-Hydroxyphytanoyl Coenzyme A) (NAD), Peroxisomal | 2-hydroxyphytanoyl-CoA + H2O + NAD+ => formyl-CoA + 2 H+ + NADH + pristanic acid | peroxisome | - | ALDH3A2 and HACL1 | 11591435
Fatty Acid Omega Oxidation (C16->W-Ohc16), Endoplasmatic Reticulum | H+ + NADPH + O2 + palmitate => H2O + NADP+ + 16-hydroxyhexadecanoic acid | endoplasmic reticulum | - | CYP4F2 and CYP4F3 | 4703570, 9827430, 15060085 Closed in the default model.
Transport of W-Hydroxypalmitic Acid by Diffusion | 16-hydroxyhexadecanoic acid [endoplasmic reticulum] => 16-hydroxyhexadecanoic acid [cytosol] | several | - | - | 10331655, 11478366 Closed in the default model.
Fatty Acid Omega Oxidation (W-Ohc16->C16Dc) | 16-hydroxyhexadecanoic acid + H2O + 2 NAD+ => 3 H+ + 2 NADH + Hexadecanediocacid | cytosol | - | ALDH3A2 and ADH5 | 15060085, 4062873
Transport of Hexadecanedioc Acid by Diffusion | Hexadecanediocacid [cytosol] <=> Hexadecanediocacid [endoplasmic reticulum] | several | - | - | 10331655, 11478366
Fatty Acid Activation (C16Dc), Endoplasmatic Reticulum | ATP + CoA + Hexadecanediocacid => AMP + PPi + Hexadecanedioyl Coenzyme A | endoplasmic reticulum | - | ACSL5 | 15060085, 4062873
Transport of Hexadecanedioyl Coa | Hexadecanedioyl Coenzyme A [endoplasmic reticulum] <=> Hexadecanedioyl Coenzyme A [cytosol] | several | - | DBI | 20511713, 11859412, 16908521, 8001684
Transport of Hexadecanedioyl Coa | Hexadecanedioyl Coenzyme A [endoplasmic reticulum] => Hexadecanedioyl Coenzyme A [peroxisome] | several | - | DBI | 20511713, 11859412, 16908521, 8001684
Fatty Acid Beta Oxidation (C16Dc->C14Dc), Peroxisomal | CoA + H2O + NAD+ + O2 + Hexadecanedioyl Coenzyme A => acetyl-CoA + H+ + H2O2 + NADH + Tetradecanedioyl Coenzyme A | peroxisome | - | ACAA1 and EHHADH and HSD17B4 and ACOX1 | 15060085, 9827430
Fatty Acid Beta Oxidation (C14Dc->C12Dc), Peroxisomal | CoA + H2O + NAD+ + O2 + Tetradecanedioyl Coenzyme A => acetyl-CoA + H+ + H2O2 + NADH + Dodecanedioyl Coenzyme A | peroxisome | - | ACAA1 and EHHADH and HSD17B4 and ACOX1 | 15060085, 9827430, 12651823
Thioesterification of Dodecanedioyl Coenzyme A for Release into Cytosol | H2O + Dodecanedioyl Coenzyme A => CoA + H+ + Dodecanedioic Acid | peroxisome | - | ACOT8 | 15007068, 18538142, 16141203
Transport of Dodecanedioic Acid by Diffusion | Dodecanedioic Acid [peroxisome] <=> Dodecanedioic Acid [cytosol] | several | - | - | 20086080, 16829065, 19801636, 10446294
Activation of Dodecanedioic Acid | ATP + CoA + Dodecanedioic Acid => AMP + PPi + Dodecanedioyl Coenzyme A | cytosol | - | - | 16103133 Closed in the default model.
Fatty Acid Beta Oxidation (C12Dc->C10Dc), Peroxisomal | CoA + H2O + NAD+ + O2 + Dodecanedioyl Coenzyme A => acetyl-CoA + H+ + H2O2 + NADH + Sebacoyl Coenzyme A | peroxisome | - | ACAA1 and EHHADH and HSD17B4 and ACOX1 | 15060085, 9827430, 20543534
Fatty Acid Beta Oxidation (C10Dc->C8Dc) | CoA + H2O + NAD+ + O2 + Sebacoyl Coenzyme A => acetyl-CoA + H+ + H2O2 + NADH + Suberyl Coenzyme A | peroxisome | - | ACAA1 and EHHADH and HSD17B4 and ACOX1 | 15060085, 9827430
Fatty Acid Beta Oxidation (C8Dc->C6Dc), Peroxisomal | CoA + H2O + NAD+ + O2 + Suberyl Coenzyme A => acetyl-CoA + H+ + H2O2 + NADH + Adipoyl Coenzyme A | peroxisome | - | ACAA1 and EHHADH and HSD17B4 and ACOX1 | 15060085, 9827430
Production of Adipoyl Carnitine | L-carnitine + Adipoyl Coenzyme A <=> CoA + Adipoyl Carnitine | peroxisome | - | CROT | 15060085, 18264800, 20560540
Thioesterification of Adipoyl Coenzyme A for Release into Cytosol | H2O + Adipoyl Coenzyme A => CoA + H+ + Adipic Acid | peroxisome | - | ACOT8 | 15007068, 18538142, 16141203
Transport into Cytosol (Diffusion) | Adipic Acid [peroxisome] <=> Adipic Acid [cytosol] | several | - | - | 20086080, 16829065, 19801636, 10446294
Activation of Adipic Acid for Formation of Adipoyl Carnitine | ATP + CoA + Adipic Acid => AMP + PPi + Adipoyl Coenzyme A | cytosol | - | - | 16103133 Closed in the default model.
Fatty Acid Beta Oxidation (C6Dc->C4Dc), Peroxisomal | CoA + H2O + NAD+ + O2 + Adipoyl Coenzyme A => acetyl-CoA + H+ + H2O2 + NADH + succinyl-CoA | peroxisome | - | ACAA1 and EHHADH and HSD17B4 and ACOX1 | 15060085, 9827430
Production of Succinyl Carnitine | L-carnitine + succinyl-CoA <=> CoA + Succinyl Carnitine | peroxisome | - | CROT | 15060085, 18264800, 20560540
Thioesterification of Succinyl Coenzyme A for Release into Cytosol | H2O + succinyl-CoA => CoA + H+ + succinate | peroxisome | - | ACOT8 or ACOT4 | 15007068, 18538142, 16141203 Closed in the default model.
Formation of 3-Hydroxy-Adipoyl Coa | H2O + O2 + Adipoyl Coenzyme A => H2O2 + 3-Hydroxy-Adipoyl Coenzyme A | peroxisome | 1.3.3.6, 4.2.1.17 | (EHHADH and ACOX1) or (ECH1 and ACOX1) | 2739576
Formation of 3-Hydroxy-Adipate | H2O + 3-Hydroxy-Adipoyl Coenzyme A => CoA + H+ + 3-Hydroxy-Adipate | peroxisome | - | - | 2739576
Thioesterification of Suberyl Coenzyme A for Release into Cytosol | H2O + Suberyl Coenzyme A => CoA + H+ + Suberic Acid | peroxisome | - | ACOT8 | 15007068, 18538142, 16141203
Transport of Suberic Acid into Cytosol (Diffusion) | Suberic Acid [peroxisome] <=> Suberic Acid [cytosol] | several | - | - | 20086080, 16829065, 19801636, 10446294
Activation of Suberic Acid for Formation of Suberyl Carnitine | ATP + CoA + Suberic Acid => AMP + PPi + Suberyl Coenzyme A | cytosol | - | - | 16103133 Closed in the default model.
Production of Suberyl Carnitine | L-carnitine + Suberyl Coenzyme A <=> CoA + Suberyl Carnitine | peroxisome | - | CROT | 15060085, 18264800, 20560540
Formation of 3-Hydoxy-Suberyl Coa | H2O + O2 + Suberyl Coenzyme A => H2O2 + 3-Hydoxy-Suberyl Coenzyme A | peroxisome | 1.3.3.6, 4.2.1.17 | (EHHADH and ACOX1) or (ECH1 and ACOX1) | -
Formation of 3-Hydoxy-Suberic Acid | H2O + 3-Hydoxy-Suberyl Coenzyme A => CoA + H+ + 3-Hydoxy-Suberic Acid | peroxisome | - | - | -
Production of Sebacoyl Carnitine | L-carnitine + Sebacoyl Coenzyme A <=> CoA + Sebacoyl Carnitine | peroxisome | - | CROT | 15060085, 18264800, 20560540
Thioesterification of Sebacoylcoa for Release into Cytosol | H2O + Sebacoyl Coenzyme A => CoA + H+ + Sebacicacid | peroxisome | - | ACOT8 | 15007068, 18538142, 16141203 Closed in the default model.
Transport of Sebacic Acid into Cytosol (Diffusion) | Sebacicacid [peroxisome] => Sebacicacid [cytosol] | several | - | - | 20086080, 16829065, 19801636, 10446294 Closed in the default model.
Formation of 3-Hydroxy-Sebacoyl Coa | H2O + O2 + Sebacoyl Coenzyme A => H2O2 + 3-Hydroxy-Sebacoyl Coenzyme A | peroxisome | 1.3.3.6, 4.2.1.17 | (EHHADH and ACOX1) or (ECH1 and ACOX1) | 8295400, 14708889, 1444166
Formation of 3-Hydroxy-Sebacic Acid | H2O + 3-Hydroxy-Sebacoyl Coenzyme A => CoA + H+ + 3-Hydroxy-Sebacic Acid | peroxisome | - | - | 8295400, 14708889, 1444166
Production of Dodecanedioyl Carnitine | L-carnitine + Dodecanedioyl Coenzyme A <=> CoA + Dodecanedioyl Carnitine | peroxisome | - | CROT | 15060085, 18264800, 20560540
Fatty Acid Beta Oxidation (C17->C15), Mitochondrial | CoA + FAD + H2O + heptadecanoyl-CoA + NAD+ => acetyl-CoA + FADH2 + H+ + NADH + pentadecanoyl-CoA | mitochondria | - | ACADVL and HADHA and HADHB | 18391478
Beta Oxidation of Long Chain Fatty Acid (Odd Chain) | 6 CoA + 6 FAD + 6 H2O + 6 NAD+ + pentadecanoyl-CoA => 6 acetyl-CoA + 6 FADH2 + 6 H+ + 6 NADH + propanoyl-CoA | mitochondria | 1.3.99.3 | ACADM or ACADS | 2565344
Fatty Acid Beta Oxidation (C15->C13), Mitochondrial | CoA + FAD + H2O + NAD+ + pentadecanoyl-CoA => acetyl-CoA + FADH2 + H+ + NADH + Tridecanoyl Coenzyme A | mitochondria | - | ACADVL and HADHA and HADHB | 18391478
Fatty Acid Beta Oxidation (C13->C11), Mitochondrial | CoA + FAD + H2O + NAD+ + Tridecanoyl Coenzyme A => acetyl-CoA + FADH2 + H+ + NADH + Undecanoyl Coenzyme A | mitochondria | - | ACADVL and HADHA and HADHB | 18391478
Fatty Acid Beta Oxidation (C11->C9), Mitochondrial | CoA + FAD + H2O + NAD+ + Undecanoyl Coenzyme A => acetyl-CoA + FADH2 + H+ + NADH + Nonanoyl Coenzyme A | mitochondria | - | ACADM and ECHS1 and HADH and ACAA2 | 18391478
Fatty Acid Beta Oxidation (C9->C7), Mitochondrial | CoA + FAD + H2O + NAD+ + Nonanoyl Coenzyme A => acetyl-CoA + FADH2 + H+ + NADH + Heptanoyl Coenzyme A | mitochondria | - | ACADM and ECHS1 and HADH and ACAA2 | 18391478
Fatty Acid Beta Oxidation (C7->C5), Mitochondrial | CoA + FAD + H2O + NAD+ + Heptanoyl Coenzyme A => acetyl-CoA + FADH2 + H+ + NADH + Pentanoyl Coenzyme A | mitochondria | - | ACADM and ECHS1 and HADH and ACAA2 | 18391478
Fatty Acid Beta Oxidation (C5->C3), Mitochondrial | CoA + FAD + H2O + NAD+ + Pentanoyl Coenzyme A => acetyl-CoA + FADH2 + H+ + NADH + propanoyl-CoA | mitochondria | - | ACADS and ECHS1 and HADH and ACAA2 | 10200137
Fatty Acid Beta Oxidation (C18:2->C16:2), Mitochondrial | CoA + FAD + H2O + linoleoyl-CoA + NAD+ => acetyl-CoA + FADH2 + H+ + NADH + 7,10-Hexadecadienoyl Coenzyme A | mitochondria | - | ACADVL and HADHA and HADHB | -
Fatty Acid Beta Oxidation (C16:2->C14:2), Mitochondrial | CoA + FAD + H2O + NAD+ + 7,10-Hexadecadienoyl Coenzyme A => acetyl-CoA + FADH2 + H+ + NADH + 5,8-Tetradecadienoyl Coenzyme A | mitochondria | - | ACADVL and HADHA and HADHB | 20195903, 20490924, 17143551
Fatty Acid Beta Oxidation (C18:2->C18:2Oh), Mitochondrial | FAD + H2O + linoleoyl-CoA => FADH2 + 3-Hydroxyoctadecadienoyl Coenzyme A | mitochondria | - | ACADVL and HADHA | 9510849
Transport of 3-Hydroxyoctadecadienoyl Coenzyme A from Mitochondria into Cytosol | 3-Hydroxyoctadecadienoyl Coenzyme A [mitochondria] <=> 3-Hydroxyoctadecadienoyl Coenzyme A [cytosol] | several | - | DBI | 20511713, 11859412, 16908521, 8001684
Fatty Acid Beta Oxidation (C22:5->C22:6), Mitochondrial | (4Z,7Z,10Z,13Z,16Z)-docosapentaenoyl-CoA + FAD => FADH2 + 2,4,7,10,13,16-Docosahexenoyl Coenzyme A | mitochondria | - | ACADVL | 17374501
Fatty Acid Beta Oxidation (C22:6->C22:5), Mitochondrial | H+ + NADPH + 2,4,7,10,13,16-Docosahexenoyl Coenzyme A => NADP+ + 3,7,10,13,16-Docosapentenoyl Coenzyme A | mitochondria | - | DECR1 | 7818482
Isomerization (C22:5), Mitochondrial | 3,7,10,13,16-Docosapentenoyl Coenzyme A => 2,7,10,13,16-Docosapentenoyl Coenzyme A | mitochondria | - | ECI1 | 15351645
Fatty Acid Beta Oxidation (C22:5->C20:4), Mitochondrial | CoA + H2O + NAD+ + 2,7,10,13,16-Docosapentenoyl Coenzyme A => acetyl-CoA + H+ + NADH + 5,8,11,14-Eicosatetraenoyl Coenzyme A | mitochondria | - | HADHA and HADHB | 20195903, 20490924, 17143551
Fatty Acid Beta Oxidation (C20:4->C18:4), Mitochondrial | CoA + FAD + H2O + NAD+ + 5,8,11,14-Eicosatetraenoyl Coenzyme A => acetyl-CoA + FADH2 + H+ + NADH + 3,6,9,12-Octadecatetraenoyl Coenzyme A | mitochondria | - | ACADVL and HADHA and HADHB | 20195903, 20490924, 17143551
Isomerization of (C18:4), Mitochondrial | 3,6,9,12-Octadecatetraenoyl Coenzyme A => 2,6,9,12-Octadecatetraenoyl Coenzyme A | mitochondria | - | ECI1 | 15351645
Fatty Acid Beta Oxidation (C18:4->C16:3), Mitochondrial | CoA + H2O + NAD+ + 2,6,9,12-Octadecatetraenoyl Coenzyme A => acetyl-CoA + H+ + NADH + 4,7,10-Hexadecatrienoyl Coenzyme A | mitochondria | - | HADHA and HADHB | 20195903, 20490924, 17143551
Fatty Acid Beta Oxidation (C22:6->C22:7), Mitochondrial | (4Z,7Z,10Z,13Z,16Z,19Z)-docosahexaenoyl-CoA + FAD => FADH2 + 2,4,7,10,13,16,19-Docosaheptenoyl Coenzyme A | mitochondria | - | ACADVL | 17374501
Fatty Acid Beta Oxidation (C22:7->C22:6), Mitochondrial | H+ + NADPH + 2,4,7,10,13,16,19-Docosaheptenoyl Coenzyme A => NADP+ + 3,7,10,13,16,19-Docosahexenoyl Coenzyme A | mitochondria | - | DECR1 | 7818482
Isomerization (C22:6), Mitochondrial | 3,7,10,13,16,19-Docosahexenoyl Coenzyme A => 2,7,10,13,16,19-Docosahexenoyl Coenzyme A | mitochondria | - | ECI1 | 15351645
Fatty Acid Beta Oxidation (C22:6->C20:5), Mitochondrial | CoA + H2O + NAD+ + 2,7,10,13,16,19-Docosahexenoyl Coenzyme A => acetyl-CoA + H+ + NADH + 5,8,11,14,17-Eicosapentenoyl Coenzyme A | mitochondria | - | ACADVL and HADHA and HADHB | 20195903, 20490924, 17143551
Fatty Acid Beta Oxidation (C20:5->C18:5), Mitochondrial | CoA + FAD + H2O + NAD+ + 5,8,11,14,17-Eicosapentenoyl Coenzyme A => acetyl-CoA + FADH2 + H+ + NADH + 3,6,9,12,15-Octadecapentenoyl Coenzyme A | mitochondria | - | ACADVL and HADHA and HADHB | 20195903, 20490924, 17143551
Isomerization (C18:5), Mitochondrial | 3,6,9,12,15-Octadecapentenoyl Coenzyme A => 2,6,9,12,15-Octadecapentenoyl Coenzyme A | mitochondria | - | ECI1 | 15351645
Fatty Acid Beta Oxidation (C18:5->C16:4), Mitochondrial | CoA + H2O + NAD+ + 2,6,9,12,15-Octadecapentenoyl Coenzyme A => acetyl-CoA + H+ + NADH + 4,7,10,13-Hexadecatetraenoyl Coenzyme A | mitochondria | - | ACADVL and HADHA and HADHB | 20195903, 20490924, 17143551
Hydrolysis of 5, 8, 11, 14, 17-Eicosapentenoylcoa to 5, 8, 11, 14, 17-Eicosapentenoic Acid | H2O + 5,8,11,14,17-Eicosapentenoyl Coenzyme A => CoA + H+ + 5,8,11,14,17-Eicosapentenoic Acid | mitochondria | 3.1.2.2 | ACOT7 or ACOT8 or ACOT13 or ACOT2 | 11755680
Fatty Acid Beta Oxidation (C24:1->C22:1), Peroxisomal | (15Z)-tetracosenoyl-CoA + CoA + H2O + NAD+ + O2 => acetyl-CoA + H+ + H2O2 + NADH + 13-Docosenoyl Coenzyme A | peroxisome | - | ACAA1 and EHHADH and HSD17B4 and ACOX1 | 20626744
Fatty Acid Beta Oxidation (C22:1->C20:1), Peroxisomal | CoA + H2O + NAD+ + O2 + 13-Docosenoyl Coenzyme A => acetyl-CoA + H+ + H2O2 + NADH + 11-Eicosenoyl Coenzyme A | peroxisome | - | ACAA1 and EHHADH and HSD17B4 and ACOX1 | 20626744
Fatty Acid Beta Xoidation (C20:1->C18:1), Peroxisomal | CoA + H2O + NAD+ + O2 + 11-Eicosenoyl Coenzyme A => acetyl-CoA + H+ + H2O2 + NADH + 9-Octadecenoyl Coenzyme A | peroxisome | - | ACAA1 and EHHADH and HSD17B4 and ACOX1 | 20626744, 3821403
Fatty Acid Beta Xoidation (C18:1->C16:1), Peroxisomal | CoA + H2O + NAD+ + O2 + 9-Octadecenoyl Coenzyme A => acetyl-CoA + H+ + H2O2 + NADH + 7-Hexadecenoyl Coenzyme A | peroxisome | - | ACAA1 and EHHADH and HSD17B4 and ACOX1 | 10709653, 11296696, 11330072, 16766224, 3821403
Fatty Acid Beta Xoidation (C16:1->C14:1), Peroxisomal | CoA + H2O + NAD+ + O2 + 7-Hexadecenoyl Coenzyme A => acetyl-CoA + H+ + H2O2 + NADH + 5-Tetradecenoyl Coenzyme A | peroxisome | - | ACAA1 and EHHADH and HSD17B4 and ACOX1 | 10709653, 11296696, 11330072, 16766224
Fatty Acid Beta Xoidation (C14:1->C12:1), Peroxisomal | CoA + H2O + NAD+ + O2 + 5-Tetradecenoyl Coenzyme A => (3Z)-dodecenoyl-CoA + acetyl-CoA + H+ + H2O2 + NADH | peroxisome | - | ACAA1 and EHHADH and HSD17B4 and ACOX1 | 10709653, 11296696, 11330072, 16766224
Fatty Acid Beta Oxidation (C5->C5Oh), Mitochondrial | 3-methylcrotonyl-CoA + H2O => 3-Hydroxyisovaleryl Coenzyme A | mitochondria | - | - | 8582058
Transport of 3-Hydroxyisovalerylcoa from Mitochondria into the Cytosol | 3-Hydroxyisovaleryl Coenzyme A [mitochondria] <=> 3-Hydroxyisovaleryl Coenzyme A [cytosol] | several | - | DBI | 20511713, 11859412, 16908521, 8001684
Fatty Acid Beta Oxidation Trans (C18:2->C16:2), Mitochondrial | (6Z,9Z)-octadecadienoyl-CoA + CoA + FAD + H2O + NAD+ => acetyl-CoA + FADH2 + H+ + NADH + Trans7,10-Hexadecadienoyl Coenzyme A | mitochondria | - | ACADVL and HADHA and HADHB | 20195903, 20490924, 17143551
Fatty Acid Beta Oxidation (C16:2->C16:2Oh), Mitochondrial | FAD + H2O + Trans7,10-Hexadecadienoyl Coenzyme A => FADH2 + 3-Hydroxy Trans7,10-Hexadecadienoyl Coenzyme A | mitochondria | - | ACADVL and HADHA | 21281499
Transport of 3-Hydroxy Trans7, 10-Hexadecadienoylcoa from Mitochondria into Cytosol | 3-Hydroxy Trans7,10-Hexadecadienoyl Coenzyme A [mitochondria] <=> 3-Hydroxy Trans7,10-Hexadecadienoyl Coenzyme A [cytosol] | several | - | DBI | 20511713, 11859412, 16908521, 8001684
Fatty Acid Beta Oxidation Trans (C16:2->C14:2), Mitochondrial | CoA + FAD + H2O + NAD+ + Trans7,10-Hexadecadienoyl Coenzyme A => acetyl-CoA + FADH2 + H+ + NADH + Trans5,8Tetradecadienoyl Coenzyme A | mitochondria | - | ACADVL and HADHA and HADHB | 20195903, 20490924, 17143551
Fatty Acid Beta Oxidation (C14:2->C14:2Oh), Mitochondrial | FAD + H2O + Trans5,8Tetradecadienoyl Coenzyme A => FADH2 + 3-Hydroxy Trans5,8Tetradecadienoyl Coenzyme A | mitochondria | - | ACADVL and HADHA | 21281499
Transport of 3-Hydroxytetradeca Dienoyl Coenzyme A from Mitochondria into Cytosol | 3-Hydroxy Trans5,8Tetradecadienoyl Coenzyme A [mitochondria] <=> 3-Hydroxy Trans5,8Tetradecadienoyl Coenzyme A [cytosol] | several | - | DBI | 20511713, 11859412, 16908521, 8001684
Fatty Acid Beta Oxidation Trans (C14:2->C12:2), Mitochondrial | CoA + FAD + H2O + NAD+ + Trans5,8Tetradecadienoyl Coenzyme A => acetyl-CoA + FADH2 + H+ + NADH + Trans3,6Dodecadienoyl Coenzyme A | mitochondria | - | ACADVL and HADHA and HADHB | 20195903, 20490924, 17143551
Isomerization Trans (C12:2), Mitochondrial | Trans3,6Dodecadienoyl Coenzyme A => Trans2,6Dodecadienoyl Coenzyme A | mitochondria | - | ECI1 | 15351645
Fatty Acid Beta Oxidation Trans (C12:2->C10:1), Mitochondrial | CoA + H2O + NAD+ + Trans2,6Dodecadienoyl Coenzyme A => acetyl-CoA + H+ + NADH + Trans4Decenoyl Coenzyme A | mitochondria | - | ECHS1 and HADH and ACAA2 | 20195903, 20490924, 17143551
Fatty Acid Beta Oxidation Trans (C10:1->C10:2), Mitochondrial | FAD + Trans4Decenoyl Coenzyme A => FADH2 + Cis2Trans4Decadienoyl Coenzyme A | mitochondria | - | ACADM | 15337167
Fatty Acid Beta Oxidation Trans (C10:2->C10:1), Mitochondrial | H+ + NADPH + Cis2Trans4Decadienoyl Coenzyme A => NADP+ + trans-3-decenoyl-CoA | mitochondria | - | DECR1 | 7818482
Hydrolysis of Trans7, 10-Hexadecadienoylcoa to 7Z, 10Z-Hexadecadienoic Acid | H2O + Trans7,10-Hexadecadienoyl Coenzyme A => CoA + H+ + 7Z,10Z-Hexadecadienoic Acid | mitochondria | 3.1.2.2 | ACOT7 or ACOT8 or ACOT13 or ACOT2 | 11755680
Transport of Glutaryl Coenzyme A from Mitochondria into Cytosol | glutaryl-CoA [mitochondria] <=> glutaryl-CoA [cytosol] | several | - | DBI | 20511713, 11859412, 16908521, 8001684
Transport of Isovaleryl Coenzyme A from Mitochondria into Cytosol | isovaleryl-CoA [mitochondria] => isovaleryl-CoA [cytosol] | several | - | DBI | 20511713, 11859412, 16908521, 8001684
Uptake of Vaccenic Acid | ATP [cytosol] + cis-vaccenic acid [extracellular] + CoA [cytosol] => AMP [cytosol] + PPi [cytosol] + 11-Octadecenoyl Coenzyme A [cytosol] | several | - | SLC27A5 or SLC27A6 or SLC27A1 or SLC27A2 or SLC27A3 or SLC27A4 | 16868315, 17901542, 16357361, 17495600 Closed in the default model.
Transport of 3-Hydroxy-Octadecenoyl Carnitine into Extra Cellular Space | 3-Hydroxy-Octadecenoyl Carnitine [cytosol] => 3-Hydroxy-Octadecenoyl Carnitine [extracellular] | several | - | - | 19720082 Closed in the default model.
Activation of Succinate | ATP + CoA + succinate => AMP + PPi + succinyl-CoA | cytosol | - | - | 16103133 Closed in the default model.
Transport of Myristoyl Carnitine into Extra Cellular Space | tetradecenoylcarnitine(5) [cytosol] => tetradecenoylcarnitine(5) [extracellular] | several | - | - | 19720082 Closed in the default model.
Transport of Tetradecenoyl Carnitine into Extra Cellular Space | Tetradecenoyl Carnitine [cytosol] => Tetradecenoyl Carnitine [extracellular] | several | - | - | 19720082 Closed in the default model.
Acylcoa Hydrolase, Cis, Cis-11, 14-Eicosadienoyl Coenzyme A | (11Z,14Z)-eicosadienoyl-CoA + H2O => CoA + H+ + Cis,Cis-11,14-Eicosadienoic Acid | cytosol | 3.1.2.2 | - | -
Acylcoa Hydrolase, Cytosolic | H2O + hexanoyl-CoA => CoA + H+ + Hexanoate (N-C6:0) | cytosol | 3.1.2.2 | - | - Closed in the default model.
Hydrolysis of Tetradecadienoyl Coenzyme A to Cis-5, 8-Tetradecadienoic Acid | H2O + Tetradecadienoyl Coenzyme A => CoA + H+ + Cia-5,8, Tetradecadienoic Acid | cytosol | 3.1.2.2 | - | - Closed in the default model.
Hydrolysis of Fatty Acyl Coenzyme A (14:1) | H2O + Tetradecenoyl Coenzyme A (N-C14:1) => (9E)-tetradecenoic acid + CoA + H+ | cytosol | - | ACOT1 | - Closed in the default model.
Formation of Hexanoic Acid | H2O + hexanoyl-CoA => CoA + H+ + hexanoic acid | cytosol | - | - | 8371066 Closed in the default model.
Formation of 5-Hydroxy-Hexanoate | H+ + hexanoic acid + NADPH + O2 => H2O + NADP+ + 5-Hydroxyhexanoic Acid | cytosol | - | - | 8371066 Closed in the default model.
Formation of 7-Hydroxy-Octanoate | H+ + NADPH + O2 + octanoic acid => H2O + NADP+ + 7-Hydroxy-Octanoate | cytosol | - | - | 8799296, 2094705 Closed in the default model.
Formation of Ethylmalonyl Coa | butyryl-CoA + CO2 => H+ + Ethylmalonyl Coenzyme A | cytosol | - | - | 500826, 8283379, 22133302, 8725270 Closed in the default model.
Formation of Ethylmalonic Acid | H2O + Ethylmalonyl Coenzyme A => CoA + H+ + Ethylmalonic Acid | cytosol | - | - | 500826, 8283379, 22133302, 8725270 Closed in the default model.
Formation of Methyl-Succinyl Coa | Ethylmalonyl Coenzyme A => Methyl-Succinyl Coenzyme A | cytosol | 1.1.1.27 | - | 8799296, 2094705 Closed in the default model.
Formation of Methyl-Succinate | H2O + Methyl-Succinyl Coenzyme A => CoA + H+ + Methyl-Succinate | cytosol | - | - | 8799296, 2094705 Closed in the default model.
Dehydrogenation of Heptadecanoyl Coa | FAD + heptadecanoyl-CoA => FADH2 + Trans-Delta-2-Heptadecanoyl Coenzyme A | mitochondria | 1.3.8.8 | ACADL | -
Hydrolysis of Heptadecenoyl Coa | H2O + Trans-Delta-2-Heptadecanoyl Coenzyme A => CoA + H+ + Trans-Delta-2-Heptadecanoic Acid | mitochondria | 3.1.2.2 | ACOT7 or ACOT8 or ACOT13 or ACOT2 | 11755680
Hydrolysis of Trans, Cis, Cis-2, 11, 14-Eicosatrienoyl Coenzyme A to Trans, Cis, Cis-2, 11, 14-Eicosatrienoic Acid | H2O + trans,cis,cis-2,11,14-eicosatrienoyl-CoA => CoA + H+ + Trans,Cis,Cis-2,11,14-Eicosatrienoic Acid | cytosol | 3.1.2.2 | ACOT7 or ACOT13 or ACOT11 or ACOT1 | 11755680 Closed in the default model.
Electron Transfer Flavoprotein | FADH2 + Electron Transfer Flavoprotein Oxidized => FAD + Electron Transfer Flavoprotein Reduced | mitochondria | - | ETFB and ETFA | 3170610, 7601336
Electron Transfer Flavoprotein-Ubiquinone Oxidoreductase | ubiquinone + Electron Transfer Flavoprotein Reduced => ubiquinol + Electron Transfer Flavoprotein Oxidized | mitochondria | 1.5.5.1 | ETFDH | 10444348, 12049629
Peroxisomal Acyl Coenzyme A Thioesterase | H2O + phytanoyl-CoA => CoA + H+ + Phytanate | peroxisome | - | ACOT2 | 10944470
Fatty Acid Activation (C16Br), Peroxisomal | ATP + CoA + Phytanate => AMP + phytanoyl-CoA + PPi | peroxisome | - | SLC27A2 | 11591435
Boundary reactions, extracellular, both ways: Cis,Cis-11,14-Eicosadienoic Acid.